Glycolysis / Gluconeogenesis in an organism or community that the file does not name
Subsystem of gapfilled_cpd00009_c0 (C-CoMP-STC/GEM-mit1002), a genome-scale metabolic model of an organism or community that the file does not name. It holds 23 reactions and 27 genes.
The model file names no subsystems; reactions are grouped by the subsystem or pathway that their identifiers have in BiGG, VMH, KEGG or MetaCyc, so a group may be only a fragment of its pathway.

1. ATP:oxaloacetate carboxy-lyase (transphosphorylating;phosphoenolpyruvate-forming) (rxn00247_c0), EC 4.1.1.49
   ATP + Oxaloacetate => ADP + CO2 + Phosphoenolpyruvate  (cytosol)
   Genes: 3851

2. 2-phospho-D-glycerate hydro-lyase (phosphoenolpyruvate-forming) (rxn00459_c0), EC 4.2.1.11
   2-Phospho-D-glycerate <=> H2O + Phosphoenolpyruvate  (cytosol)
   Genes: 927

3. GTP:oxaloacetate carboxy-lyase (adding GTP;phosphoenolpyruvate-forming) (rxn00305_c0), EC 4.1.1.32
   Oxaloacetate + GTP <=> CO2 + GDP + Phosphoenolpyruvate  (cytosol)

4. beta-D-Glucose 6-phosphate ketol-isomerase (rxn02380_c0), EC 5.3.1.9
   beta-D-Glucose 6-phosphate <=> D-fructose-6-phosphate  (cytosol)
   Genes: 2977

5. (S)-Lactate:NAD+ oxidoreductase (rxn00499_c0), EC 1.1.1.27
   NAD + L-Lactate <=> NADH + Pyruvate + H+  (cytosol)
   Genes: 3189 or 3602 or 3221

6. ATP:pyruvate 2-O-phosphotransferase (rxn00148_c0), EC 2.7.1.40
   ATP + Pyruvate => ADP + Phosphoenolpyruvate + H+  (cytosol)
   Genes: 2326

7. pyruvate:thiamin diphosphate acetaldehydetransferase (decarboxylating) (rxn00011_c0), EC 1.2.4.1, 2.2.1.6, 4.1.1.1
   Pyruvate + TPP + H+ => CO2 + 2-Hydroxyethyl-ThPP  (cytosol)
   Genes: (488 and 487) or 2900

8. 2-(alpha-Hydroxyethyl)thiamine diphosphate:lipoamide (rxn02342_c0), EC 1.2.4.1
   Lipoamide + 2-Hydroxyethyl-ThPP <=> TPP + S-Acetyldihydrolipoamide  (cytosol)
   Genes: 2900

9. acetyl-CoA:enzyme N6-(dihydrolipoyl)lysine S-acetyltransferase (rxn01871_c0), EC 2.3.1.12
   Acetyl-CoA + Dihydrolipoamide <=> CoA + S-Acetyldihydrolipoamide  (cytosol)
   Genes: 2899

10. pyruvate:ferredoxin 2-oxidoreductase (CoA-acetylating) (rxn13974_c0), EC 1.2.7.-, 1.2.7.1
   CO2 + Acetyl-CoA + H+ + 2 Reducedferredoxin <=> CoA + Pyruvate + 2 Oxidizedferredoxin  (cytosol)

11. 2-Phospho-D-glycerate 2,3-phosphomutase (rxn01106_c0), EC 5.4.2.1, 5.4.2.11, 5.4.2.12
   2-Phospho-D-glycerate <=> 3-Phosphoglycerate  (cytosol)
   Genes: 360

12. ATP:3-phospho-D-glycerate 1-phosphotransferase (rxn01100_c0), EC 2.7.2.3
   ATP + 3-Phosphoglycerate <=> ADP + 1,3-Bisphospho-D-glycerate  (cytosol)
   Genes: 841

13. D-Glyceraldehyde-3-phosphate:NAD+ oxidoreductase(phosphorylating) (rxn00781_c0), EC 1.2.1.12, 1.2.1.59
   NAD + Phosphate + Glyceraldehyde3-phosphate <=> NADH + H+ + 1,3-Bisphospho-D-glycerate  (cytosol)
   Genes: 2318

14. D-Glyceraldehyde-3-phosphate:NADP+ oxidoreductase(phosphorylating) (rxn00782_c0), EC 1.2.1.13, 1.2.1.59
   NADPH + H+ + 1,3-Bisphospho-D-glycerate => NADP + Phosphate + Glyceraldehyde3-phosphate  (cytosol)
   Genes: 2311

15. D-glyceraldehyde-3-phosphate aldose-ketose-isomerase (rxn00747_c0), EC 5.3.1.1
   Glyceraldehyde3-phosphate <=> Glycerone-phosphate  (cytosol)
   Genes: 1791

16. D-glyceraldehyde 3-phosphate:NADP+ oxidoreductase (rxn00779_c0), EC 1.2.1.9
   H2O + NADP + Glyceraldehyde3-phosphate <=> NADPH + 2 H+ + 3-Phosphoglycerate  (cytosol)

17. Ethanol:NAD+ oxidoreductase (rxn00543_c0), EC 1.1.1.1, 1.1.1.71
   NAD + Ethanol <=> NADH + H+ + Acetaldehyde  (cytosol)
   Genes: 616 or 1394 or 3149 or 358 or 1446

18. Acetaldehyde:NAD+ oxidoreductase (rxn00506_c0), EC 1.2.1.3, 1.2.1.5
   H2O + NAD + Acetaldehyde => NADH + Acetate + 2 H+  (cytosol)
   Genes: 517 or 3212

19. Acetate:CoA ligase (AMP-forming) (rxn00175_c0), EC 6.2.1.1
   ATP + CoA + Acetate => PPi + AMP + Acetyl-CoA + H+  (cytosol)
   Genes: 3404

20. Acetaldehyde:NADP+ oxidoreductase (rxn00507_c0), EC 1.2.1.3, 1.2.1.4, 1.2.1.5
   H2O + NADP + Acetaldehyde <=> NADPH + Acetate + 2 H+  (cytosol)
   Genes: 2377

21. Ethanol:NADP+ oxidoreductase (rxn00536_c0), EC 1.1.1.2, 1.1.1.71
   NADP + Ethanol <=> NADPH + H+ + Acetaldehyde  (cytosol)

22. alpha-D-Glucose 1-phosphate 1,6-phosphomutase (rxn00704_c0), EC 5.4.2.2, 5.4.2.5
   Glucose-1-phosphate <=> D-glucose-6-phosphate  (cytosol)
   Genes: 1472

23. D-glucose 1-epimerase (rxn01171_c0), EC 5.1.3.3
   D-Glucose <=> beta-D-Glucose  (cytosol)
   Genes: 180

Genes: 3851, 2900, 2326, 2318, 517, 3212, 2977, 3189, 3602, 3221, 1791, 2899, 841, 360, 616, 1394, 3149, 358, 1446, 488, 487, 927, 3404, 2311, 1472, 2377, 180